Oxidative Phosphorylation in an organism or community that the file does not name
Subsystem of MegaModel for ASV04297 from 2 GCFs (ModelSEED/ProjectNotebooks), a genome-scale metabolic model of an organism or community that the file does not name. It holds 10 reactions and 13 genes.
The model file names no subsystems; reactions are grouped by the subsystem or pathway that their identifiers have in BiGG, VMH, KEGG or MetaCyc, so a group may be only a fragment of its pathway.

reaction | equation | compartment | EC | gene rule | PMID
cytochrome oxidase bd (ubiquinol-8: 2 protons) | 0.5 O2 [cytosol] + Ubiquinol-8 [cytosol] + 2 proton [cytosol] -> Ubiquinone-8 [cytosol] + Water [cytosol] + 2 proton [extracellular space] | several | 1.10.3.14 | (AYP72_RS08780 and AYP72_RS08785) or (unknown gene and AYP72_RS08795 and AYP72_RS08790 and unknown genes | -
hydrogenase (ubiquinone-8: 2 protons) | Hydrogen [cytosol] + 2 proton [cytosol] + Ubiquinone-8 [cytosol] -> 2 proton [extracellular space] + Ubiquinol-8 [cytosol] | several | 1.12.99.6 | unknown genes and AYP72_RS08780 and unknown genes | -
D-lactate dehydrogenase | D-lactate + Ubiquinone-8 -> Pyruvate + Ubiquinol-8 | cytosol | 1.1.2.4 | AYP72_RS02615 or AYP72_RS01065 | -
L-Lactate dehydrogenase (ubiquinone) | L-lactate + Ubiquinone-8 -> Pyruvate + Ubiquinol-8 | cytosol | 1.1.2.3 | AYP72_RS06560 or AYP72_RS07255 | -
L-Lactate dehydrogenase (menaquinone) | L-lactate + Menaquinone 8 -> Menaquinol 8 + Pyruvate | cytosol | 1.1.2.3 | AYP72_RS06560 or AYP72_RS07255 | -
NADH dehydrogenase (menaquinone-8 & 0 protons) | proton + Menaquinone 8 + Nicotinamide adenine dinucleotide - reduced -> Menaquinol 8 + Nicotinamide adenine dinucleotide | cytosol | 1.6.5.3 | AYP72_RS09535 or AYP72_RS08155 or AYP72_RS08810 | -
NADH dehydrogenase (ubiquinone-8 ) | proton + Nicotinamide adenine dinucleotide - reduced + Ubiquinone-8 -> Nicotinamide adenine dinucleotide + Ubiquinol-8 | cytosol | 1.6.5.3 | AYP72_RS08810 or AYP72_RS09535 or AYP72_RS08155 | -
NADH dehydrogenase (demethylmenaquinone-8 & 0 protons) | 2-Demethylmenaquinone 8 + proton + Nicotinamide adenine dinucleotide - reduced -> 2-Demethylmenaquinol 8 + Nicotinamide adenine dinucleotide | cytosol | 1.6.5.3 | AYP72_RS08810 or AYP72_RS08155 or AYP72_RS09535 | -
fumarate reductase | Fumarate + Ubiquinol-8 -> Ubiquinone-8 + Succinate | cytosol | 1.3.99.1 | - | -
succinate dehydrogenase (irreversible) | Ubiquinone-8 + Succinate -> Fumarate + Ubiquinol-8 | cytosol | 1.3.5.2 | unknown genes and (AYP72_RS07675 or AYP72_RS07275) and unknown genes | -